Pyruvate metabolism - Klebsiella aerogenes EA1509E
KEGG pathway ear00620
Organism: Klebsiella aerogenes EA1509E (Prokaryotes > Bacteria > Enterobacteria > Klebsiella)
Derived from the reference map by orthology, which does not show that the pathway is active here.
Class: Metabolism > Carbohydrate metabolism

[Pyruvate oxidation, pyruvate => acetyl-CoA (module M00307, complete in this genome)]
1. Pyruvate + Thiamin diphosphate => 2-(alpha-Hydroxyethyl)thiamine diphosphate. Pyruvate + Thiamin diphosphate <=> 2-(alpha-Hydroxyethyl)thiamine diphosphate + CO2 (R00014, EC 1.2.4.1). Catalysed by pyruvate dehydrogenase E1 component: CCG31708.
2. 2-(alpha-Hydroxyethyl)thiamine diphosphate + Enzyme N6-(lipoyl)lysine <=> [Dihydrolipoyllysine-residue acetyltransferase] S-acetyldihydrolipoyllysine + Thiamin diphosphate (R03270, EC 1.2.4.1). Catalysed by pyruvate dehydrogenase E1 component: CCG31708.
3. [Dihydrolipoyllysine-residue acetyltransferase] S-acetyldihydrolipoyllysine <=> Acetyl-CoA + Enzyme N6-(dihydrolipoyl)lysine. Acetyl-CoA + Enzyme N6-(dihydrolipoyl)lysine <=> CoA + [Dihydrolipoyllysine-residue acetyltransferase] S-acetyldihydrolipoyllysine (R02569, EC 2.3.1.12). Catalysed by pyruvate dehydrogenase E2 component (dihydrolipoyllysine-residue acetyltransferase): CCG31707.
Alternative to steps 1-3: Pyruvate => Acetyl-CoA. Pyruvate + CoA + NAD+ <=> Acetyl-CoA + CO2 + NADH + H+ (R00209, EC 1.2.1.104). Catalysed by pyruvate dehydrogenase E1 component: CCG31708; dihydrolipoyl dehydrogenase: CCG31706; pyruvate dehydrogenase E2 component (dihydrolipoyllysine-residue acetyltransferase): CCG31707. Alternatively: 2 Reduced ferredoxin + Acetyl-CoA + CO2 + 2 H+ <=> 2 Oxidized ferredoxin + Pyruvate + CoA (R01196, EC 1.2.7.1). Catalysed by pyruvate-ferredoxin/flavodoxin oxidoreductase: CCG29762. Alternatively: Pyruvate + CoA + Oxidized flavodoxin <=> Acetyl-CoA + CO2 + Reduced flavodoxin (R10866, EC 1.2.8.1). Catalysed by pyruvate-ferredoxin/flavodoxin oxidoreductase: CCG29762.
4. Enzyme N6-(dihydrolipoyl)lysine <=> Enzyme N6-(lipoyl)lysine. Enzyme N6-(dihydrolipoyl)lysine + NAD+ <=> Enzyme N6-(lipoyl)lysine + NADH + H+ (R07618, EC 1.8.1.4). Catalysed by dihydrolipoyl dehydrogenase: CCG31706.

[Phosphate acetyltransferase-acetate kinase pathway, acetyl-CoA => acetate (module M00579, complete in this genome)]
1. Acetyl-CoA <=> Acetyl phosphate. Acetyl-CoA + Orthophosphate <=> CoA + Acetyl phosphate (R00230, EC 2.3.1.8). Catalysed by phosphate acetyltransferase: CCG28924; putative phosphotransacetylase: CCG31979.
2. Acetyl phosphate <=> Acetate. ATP + Acetate <=> ADP + Acetyl phosphate (R00315, EC 2.7.2.1). Catalysed by acetate kinase: CCG28925.

[CAM (Crassulacean acid metabolism), dark (module M00168, complete in this genome)]
1. Phosphoenolpyruvate + CO2 => Oxaloacetate. Orthophosphate + Oxaloacetate <=> H2O + Phosphoenolpyruvate + CO2 (R00345, EC 4.1.1.31). Catalysed by phosphoenolpyruvate carboxylase: CCG32477.
2. Oxaloacetate <=> (S)-Malate. (S)-Malate + NAD+ <=> Oxaloacetate + NADH + H+ (R00342, EC 1.1.1.37). Catalysed by malate dehydrogenase: CCG33079.

[Further reactions]
(S)-Malate <=> Pyruvate + CO2. (S)-Malate + NADP+ <=> Pyruvate + CO2 + NADPH + H+ (R00216, EC 1.1.1.40). Catalysed by malate dehydrogenase (oxaloacetate-decarboxylating)(NADP+): CCG28823.
Pyruvate <=> Phosphoenolpyruvate. ATP + Pyruvate + H2O <=> AMP + Phosphoenolpyruvate + Orthophosphate (R00199, EC 2.7.9.2). Catalysed by pyruvate, water dikinase: CCG30478.
Phosphoenolpyruvate => Pyruvate. ATP + Pyruvate <=> ADP + Phosphoenolpyruvate (R00200, EC 2.7.1.40). Catalysed by pyruvate kinase: CCG29437, CCG30458.
Acetyl phosphate => Acetate. Acetyl phosphate + H2O <=> Acetate + Orthophosphate (R00317, EC 3.6.1.7). Catalysed by acylphosphatase: CCG30872.
Acetyl-CoA + Formate <=> Pyruvate. Acetyl-CoA + Formate <=> CoA + Pyruvate (R00212, EC 2.3.1.54). Catalysed by formate C-acetyltransferase: CCG29524, CCG30938.
Acetate <=> Acetyl adenylate. ATP + Acetate <=> Diphosphate + Acetyl adenylate (R00316, EC 6.2.1.1). Catalysed by acetyl-CoA synthetase: CCG32264.
Acetyl adenylate <=> Acetyl-CoA. Acetyl adenylate + CoA <=> AMP + Acetyl-CoA (R00236, EC 6.2.1.1). Catalysed by acetyl-CoA synthetase: CCG32264.
Acetyl-CoA => Acetoacetyl-CoA. 2 Acetyl-CoA <=> CoA + Acetoacetyl-CoA (R00238, EC 2.3.1.9). Catalysed by acetyl-CoA C-acetyltransferase: 3-ketoacyl-CoA thiolase (EC 2.3.1.16) (CCG30385), 3-ketoacyl-CoA thiolase (EC 2.3.1.16) (CCG33538).
Acetyl-CoA => (S)-Malate. (S)-Malate + CoA <=> Acetyl-CoA + H2O + Glyoxylate (R00472, EC 2.3.3.9). Catalysed by malate synthase: CCG32347.
(S)-Malate <=> Pyruvate. (S)-Malate + NAD+ <=> Pyruvate + CO2 + NADH + H+ (R00214, EC 1.1.1.38). Catalysed by malate dehydrogenase (oxaloacetate-decarboxylating): CCG29938.
Pyruvate => Acetate. Pyruvate + Ubiquinone + H2O <=> Acetate + Ubiquinol + CO2 (R03145, EC 1.2.5.1). Catalysed by pyruvate dehydrogenase (quinone): CCG30967.
Acetyl-CoA => Malonyl-CoA. ATP + Acetyl-CoA + HCO3- <=> ADP + Orthophosphate + Malonyl-CoA (R00742, EC 6.4.1.2). Catalysed by acetyl-CoA carboxylase, biotin carboxylase subunit: CCG33057; acetyl-CoA carboxylase carboxyl transferase subunit alpha: CCG31635; acetyl-CoA carboxylase carboxyl transferase subunit beta: CCG28903; acetyl-CoA carboxylase biotin carboxyl carrier protein: CCG33058.
Acetyl-CoA => alpha-Isopropylmalate. alpha-Isopropylmalate + CoA <=> Acetyl-CoA + 3-Methyl-2-oxobutanoic acid + H2O (R01213, EC 2.3.3.13). Catalysed by 2-isopropylmalate synthase: CCG31750, CCG33702.
Pyruvate <=> (R)-Lactate. (R)-Lactate + Quinone <=> Pyruvate + Hydroquinone (R11591, EC 1.1.5.12). Catalysed by D-lactate dehydrogenase (quinone): CCG29114.
(R)-Lactate <=> Pyruvate. (R)-Lactate + NAD+ <=> Pyruvate + NADH + H+ (R00704, EC 1.1.1.28). Catalysed by D-lactate dehydrogenase (quinone): CCG29114; D-lactate dehydrogenase: CCG29767.
Oxaloacetate <=> Phosphoenolpyruvate. ATP + Oxaloacetate <=> ADP + Phosphoenolpyruvate + CO2 (R00341, EC 4.1.1.49). Catalysed by phosphoenolpyruvate carboxykinase (ATP): CCG32951.
Phosphoenolpyruvate => Pyruvate. Nucleoside triphosphate + Pyruvate <=> NDP + Phosphoenolpyruvate (R02320, EC 2.7.1.40). Catalysed by pyruvate kinase: CCG29437, CCG30458.
Oxaloacetate => Pyruvate. Oxaloacetate + 2 Sodium cation <=> Pyruvate + CO2 + 2 Sodium cation (R12212, EC 7.2.4.2). Catalysed by oxaloacetate decarboxylase (Na+ extruding) subunit alpha: CCG31802; oxaloacetate decarboxylase (Na+ extruding) subunit gamma: CCG31801; carboxybiotin decarboxylase: CCG31803.
(S)-Malate <=> Fumarate. (S)-Malate <=> Fumarate + H2O (R01082, EC 4.2.1.2). Catalysed by fumarate hydratase D: CCG30457; fumarate hydratase, class I: CCG30251, CCG30283; fumarate hydratase, class II: CCG30282.
Fumarate => Succinate. Quinone + Succinate <=> Hydroquinone + Fumarate (R02164, EC 1.3.5.1). Catalysed by succinate dehydrogenase flavoprotein subunit: CCG32191; succinate dehydrogenase iron-sulfur subunit: CCG32192; succinate dehydrogenase subunit C: CCG32193; succinate dehydrogenase subunit D: CCG32194.
(S)-Malate <=> Oxaloacetate. (S)-Malate + FAD <=> Oxaloacetate + FADH2 (R01257, EC 1.1.5.4). Catalysed by malate dehydrogenase (quinone): CCG28987, CCG30242.
(S)-Lactate => Pyruvate. (S)-Lactate + 2 Ferricytochrome c <=> Pyruvate + 2 Ferrocytochrome c + 2 H+ (R00196, EC 1.1.2.3). Catalysed by L-lactate dehydrogenase (cytochrome): CCG32755.
Ethanol <=> Acetaldehyde. Ethanol + NADP+ <=> Acetaldehyde + NADPH + H+ (R00746, EC 1.1.1.2). Catalysed by alcohol/geraniol dehydrogenase (NADP+): CCG32062; alcohol dehydrogenase (NADP+): CCG32675.
Acetaldehyde <=> Acetyl-CoA. Acetaldehyde + CoA + NAD+ <=> Acetyl-CoA + NADH + H+ (R00228, EC 1.2.1.10). Catalysed by acetaldehyde dehydrogenase (acetylating): CCG31973; acetaldehyde dehydrogenase / alcohol dehydrogenase: Alcohol dehydrogenase (EC 1.1.1.1) (CCG30528).
Acetaldehyde <=> Acetate. Acetaldehyde + NADP+ + H2O <=> Acetate + NADPH + H+ (R00711, EC 1.2.1.-). Catalysed by aldehyde dehydrogenase: CCG33730.
Ethanol <=> Acetaldehyde. Ethanol + NAD+ <=> Acetaldehyde + NADH + H+ (R00754, EC 1.1.1.1). Catalysed by S-(hydroxymethyl)glutathione dehydrogenase / alcohol dehydrogenase: CCG29816; acetaldehyde dehydrogenase / alcohol dehydrogenase: Alcohol dehydrogenase (EC 1.1.1.1); alcohol dehydrogenase, propanol-preferring: CCG29931; alcohol dehydrogenase: CCG32769.
(R)-S-Lactoylglutathione => (R)-Lactate. (R)-S-Lactoylglutathione + H2O <=> Glutathione + (R)-Lactate (R01736, EC 3.1.2.6). Catalysed by hydroxyacylglutathione hydrolase: CCG31611, CCG30914.
Methylglyoxal => (R)-Lactate. (R)-Lactate <=> Methylglyoxal + H2O (R09796, EC 4.2.1.130). Catalysed by D-lactate dehydratase / protein deglycase: CCG29602.
(R)-S-Lactoylglutathione <=> Methylglyoxal. (R)-S-Lactoylglutathione <=> Glutathione + Methylglyoxal (R02530, EC 4.4.1.5). Catalysed by lactoylglutathione lyase: CCG30327, CCG30372.
Ethanol => Acetaldehyde. Ethanol + Ubiquinone <=> Acetaldehyde + Ubiquinol (R09479, EC 1.1.5.5). Catalysed by alcohol dehydrogenase (quinone), cytochrome c subunit: CCG30395.

[Other genes on the map]
CCG32790: 2-ketogluconate 6-phosphate reductase (EC 1.1.1.43) [K00090; EC 1.1.1.79, 1.1.1.81, 1.1.1.215]

[Compounds on the reference map, across all species]
Pyruvate; Acetyl-CoA; Acetate; Oxaloacetate; Succinate; Formate; Thiamin diphosphate; Phosphoenolpyruvate; Malonyl-CoA; Acetaldehyde; Fumarate; (S)-Malate; (S)-Lactate; Acetyl phosphate; (R)-Lactate; Acetoacetyl-CoA; (S)-Lactaldehyde; Ethanol; Methylglyoxal; (R)-Lactaldehyde; (R)-2-Hydroxybutane-1,2,4-tricarboxylate; (R)-2-Ethylmalate; alpha-Isopropylmalate; Acetylenedicarboxylate; (R)-S-Lactoylglutathione; 2-Hydroxyethylenedicarboxylate; 2-(alpha-Hydroxyethyl)thiamine diphosphate; Acetyl adenylate; 2-Propylmalate; Enzyme N6-(lipoyl)lysine; Enzyme N6-(dihydrolipoyl)lysine; [Dihydrolipoyllysine-residue acetyltransferase] S-acetyldihydrolipoyllysine

[Modules complete in this genome]
Phosphate acetyltransferase-acetate kinase pathway, acetyl-CoA => acetate (M00579)
CAM (Crassulacean acid metabolism), dark (M00168)
Pyruvate oxidation, pyruvate => acetyl-CoA (M00307)

[Related pathways]
Glycolysis / Gluconeogenesis; Citrate cycle (TCA cycle); Fatty acid biosynthesis; Alanine, aspartate and glutamate metabolism; Glycine, serine and threonine metabolism; Valine, leucine and isoleucine biosynthesis; Lysine biosynthesis; Glyoxylate and dicarboxylate metabolism; Propanoate metabolism; Butanoate metabolism; Nicotinate and nicotinamide metabolism
